# Vitamin B6 metabolism - Yersinia enterocolitica 2516-87
KEGG pathway yet00750
Organism: Yersinia enterocolitica 2516-87 (Prokaryotes > Bacteria > Enterobacteria > Yersinia)
Projected from a reference pathway through KEGG orthologs, so not all of it need apply to this organism.
Class: Metabolism > Metabolism of cofactors and vitamins

[Pyridoxal phosphate biosynthesis, erythrose-4P => pyridoxal-P (module M00124, complete in this genome)]
(1) D-Erythrose 4-phosphate <=> 4-Phospho-D-erythronate. D-Erythrose 4-phosphate + NAD+ + H2O <=> 4-Phospho-D-erythronate + NADH + H+ (R01825, EC 1.2.1.72). Catalysed by D-erythrose 4-phosphate dehydrogenase: epd (CH48_2442).
(2) 4-Phospho-D-erythronate <=> 2-Oxo-3-hydroxy-4-phosphobutanoate. 4-Phospho-D-erythronate + NAD+ <=> 2-Oxo-3-hydroxy-4-phosphobutanoate + NADH + H+ (R04210, EC 1.1.1.290). Catalysed by erythronate-4-phosphate dehydrogenase: CH48_348.
(3) 2-Oxo-3-hydroxy-4-phosphobutanoate <=> O-Phospho-4-hydroxy-L-threonine. O-Phospho-4-hydroxy-L-threonine + 2-Oxoglutarate <=> 2-Oxo-3-hydroxy-4-phosphobutanoate + L-Glutamate (R05085, EC 2.6.1.52). Catalysed by phosphoserine aminotransferase: serC (CH48_116).
(4) O-Phospho-4-hydroxy-L-threonine => 2-Amino-3-oxo-4-phosphonooxybutyrate. O-Phospho-4-hydroxy-L-threonine + NAD+ <=> 2-Amino-3-oxo-4-phosphonooxybutyrate + NADH + H+ (R05681, EC 1.1.1.262). Catalysed by 4-hydroxythreonine-4-phosphate dehydrogenase: pdxA (CH48_973).
(5) 2-Amino-3-oxo-4-phosphonooxybutyrate => 3-Amino-2-oxopropyl phosphate. 2-Amino-3-oxo-4-phosphonooxybutyrate <=> 3-Amino-2-oxopropyl phosphate + CO2 (R07406, EC 1.1.1.262). Catalysed by 4-hydroxythreonine-4-phosphate dehydrogenase: pdxA.
(6) 3-Amino-2-oxopropyl phosphate => Pyridoxine phosphate. 3-Amino-2-oxopropyl phosphate + 1-Deoxy-D-xylulose 5-phosphate <=> Pyridoxine phosphate + Orthophosphate + 2 H2O (R05838, EC 2.6.99.2). Catalysed by pyridoxine 5-phosphate synthase: pdxJ (CH48_588).
(7) Pyridoxine phosphate => Pyridoxal phosphate. Pyridoxine phosphate + Oxygen <=> Hydrogen peroxide + Pyridoxal phosphate (R00278, EC 1.4.3.5). Catalysed by pyridoxamine 5'-phosphate oxidase: pdxH (CH48_3687).

[Further reactions]
O-Phospho-4-hydroxy-L-threonine => 4-Hydroxy-L-threonine. O-Phospho-4-hydroxy-L-threonine + H2O <=> 4-Hydroxy-L-threonine + Orthophosphate (R05086, EC 4.2.3.1). Catalysed by threonine synthase: thrC (CH48_1002).
Pyridoxal => Pyridoxal phosphate. ATP + Pyridoxal <=> ADP + Pyridoxal phosphate (R00174, EC 2.7.1.35). Catalysed by pyridoxine kinase: CH48_3689.
Pyridoxine <=> Pyridoxal. Pyridoxine + Oxygen <=> Pyridoxal + Hydrogen peroxide (R01711, EC 1.4.3.5). Catalysed by pyridoxamine 5'-phosphate oxidase: pdxH.
Pyridoxine => Pyridoxine phosphate. ATP + Pyridoxine <=> ADP + Pyridoxine phosphate (R01909, EC 2.7.1.35). Catalysed by pyridoxine kinase: CH48_3689.
Pyridoxamine phosphate => Pyridoxal phosphate. Pyridoxamine phosphate + H2O + Oxygen <=> Pyridoxal phosphate + Ammonia + Hydrogen peroxide (R00277, EC 1.4.3.5). Catalysed by pyridoxamine 5'-phosphate oxidase: pdxH.
Pyridoxamine <=> Pyridoxal. Pyridoxamine + H2O + Oxygen <=> Pyridoxal + Ammonia + Hydrogen peroxide (R01710, EC 1.4.3.5). Catalysed by pyridoxamine 5'-phosphate oxidase: pdxH.
Pyridoxamine => Pyridoxamine phosphate. ATP + Pyridoxamine <=> ADP + Pyridoxamine phosphate (R02493, EC 2.7.1.35). Catalysed by pyridoxine kinase: CH48_3689.

[Modules complete in this genome]
Pyridoxal phosphate biosynthesis, erythrose-4P => pyridoxal-P (M00124)
